AGORA2 Salmonella enterica subsp enterica serovar Enteritidis str 13 1: NAD metabolism
Organism: Salmonella enterica subsp enterica serovar Enteritidis str 13 1
19 reactions and 28 genes.

1. L-aspartate oxidase (ASPO1), EC 1.4.3.16
   L-aspartate + H2O + O2 -> Hydrogen peroxide + Ammonium + Oxaloacetate  (cytosol)
   Genes: WP_000989184.1 or SEE13_RS29000

2. L-aspartate oxidase (ASPO5), EC 1.4.3.16
   L-aspartate + Fumarate -> H+ + Iminoaspartate + Succinate  (cytosol)

3. quinolinate synthase (QULNS), EC 4.1.99.-
   Dihydroxyacetone phosphate + Iminoaspartate -> 2 H2O + phosphate + quinolinate(2-)  (cytosol)
   Genes: 696866.4.3538.peg

4. Nicotinate-Nucleotide Diphosphorylase (Carboxylating) (NNDPR), EC 2.4.2.19
   2 H+ + 5-Phospho-alpha-D-ribose 1-diphosphate + quinolinate(2-) -> CO2 + Nicotinate D-ribonucleotide + Diphosphate  (cytosol)
   Genes: 696866.4.4243.peg

5. Nicotinate-Nucleotide Adenylyltransferase (NNATr), EC 2.7.7.1, 2.7.7.18
   ATP + H+ + Nicotinate D-ribonucleotide -> Deamino-NAD+ + Diphosphate  (cytosol)
   Genes: 696866.4.57_4.peg

6. NAD synthase (nh3) (NADS1), EC 6.3.1.5, 6.3.5.1
   ATP + Deamino-NAD+ + Ammonium -> AMP + H+ + NAD+ + Diphosphate  (cytosol)
   Genes: 696866.4.4471.peg

7. NAD Synthase (Glutamine-Hydrolysing) (NADS2), EC 6.3.5.1
   ATP + Deamino-NAD+ + L-glutamine + H2O -> AMP + L-glutamate + H+ + NAD+ + Diphosphate  (cytosol)
   Genes: WP_000970028.1

8. Nicotinate-nucleotide dimethylbenzimidazole phosphoribosyltransferase (NNDMBRT), EC 2.4.2.21
   5,6-Dimethylbenzimidazole + Nicotinate D-ribonucleotide -> N1-(5-Phospho-alpha-D-ribosyl)-5,6-dimethylbenzimidazole + H+ + Nicotinate  (cytosol)
   Genes: WP_001193984.1 or SEE13_RS46400

9. NAPRTase (NAPRT), EC 2.4.2.11
   H+ + Nicotinate + 5-Phospho-alpha-D-ribose 1-diphosphate -> Nicotinate D-ribonucleotide + Diphosphate  (cytosol)
   Genes: WP_000191404.1 or SEE13_RS39215

10. Nicotinate D-Ribonucleotide Phosphohydrolase (NT5C), EC 3.1.3.-, 3.1.3.5
   H2O + Nicotinate D-ribonucleotide -> Nicotinate D-ribonucleoside + phosphate  (cytosol)
   Genes: SEE13_RS29175 or SEE13_RS27885

11. nucleotide phosphatase (NP1_r), EC 2.4.2.1
   H+ + Nicotinate + alpha-D-Ribose 1-phosphate <-> Nicotinate D-ribonucleoside + phosphate  (cytosol)
   Genes: SEE13_RS29460 or (WP_001119748.1 or WP_000224865.1)

12. L-aspartate oxidase (ASPO6), EC 1.4.3.16
   L-aspartate + O2 -> Hydrogen peroxide + H+ + Iminoaspartate  (cytosol)
   Genes: 696866.4.991.peg

13. NAD Kinase (NADK), EC 2.7.1.23
   ATP + NAD+ -> ADP + H+ + NADP+  (cytosol)
   Genes: SEE13_RS38380

14. NAD kinase (dTTP) (NADK2), EC 2.7.1.23
   dTTP + NAD+ -> dTDP + H+ + NADP+  (cytosol)
   Genes: SEE13_RS38380

15. nicotinamide-nucleotide adenylyltransferase (NMNAT), EC 2.7.7.1, 2.7.7.18
   ATP + H+ + NMN -> NAD+ + Diphosphate  (cytosol)
   Genes: SEE13_RS29430 or SEE13_RS24695

16. NMN phosphatase (NMNPH), EC 3.1.3.2
   ADP + H+ + NMN -> ATP + N-Ribosylnicotinamide  (cytosol)
   Genes: SEE13_RS29430 or SEE13_RS29120

17. Purine-Nucleoside Phosphorylase (PNP), EC 2.4.2.-, 2.4.2.1
   phosphate + N-Ribosylnicotinamide <-> H+ + Nicotinamide + alpha-D-Ribose 1-phosphate  (cytosol)
   Genes: SEE13_RS29460 or (WP_000224865.1 or WP_001119748.1)

18. nicotinamidase (NNAM), EC 3.5.1.19
   H2O + Nicotinamide -> Nicotinate + Ammonium  (cytosol)
   Genes: SEE13_RS45330 or WP_000106464.1

19. NAD(P) transhydrogenase (B-specific) (THD1), EC 1.6.1.1
   NAD+ + NADPH <-> NADH + NADP+  (cytosol)
   Genes: (SEE13_RS28000 or WP_001120789.1) or SEE13_RS42265 or (SEE13_RS42260 or WP_000014056.1)